Biosynthesis of siderophore group nonribosomal peptides in Yersinia pestis (strain Z176003)
Subsystem of Path2Models BMID000000141048, a genome-scale metabolic model of Yersinia pestis (strain Z176003). It holds 1 reaction and 1 gene.
The model assigns no subsystems; reactions are grouped by the KEGG pathway of their KEGG reaction, so a group may be only a fragment of its pathway. Arrows are two-way because the pipeline did not curate directions.

1. chorismate hydroxymutase, EC 5.4.4.2, 5.4.99.6
   chorismate(2-) <-> isochorismate(2-)  (intracellular)
   Genes: YPZ3_2234